KBase model GCF_000014805.1: Alanine, aspartate and glutamate metabolism
Organism: Aeromonas hydrophila subsp. hydrophila ATCC 7966
18 reactions and 23 genes.
The model file names no subsystems; reactions are grouped by the subsystem or pathway that their identifiers have in BiGG, VMH, KEGG or MetaCyc, so a group may be only a fragment of its pathway.

1. (S)-1-pyrroline-5-carboxylate:NAD+ oxidoreductase, EC 1.5.1.12
   2 H2O + NAD + 1-Pyrroline-5-carboxylate <-> NADH + L-Glutamate + H+  (cytosol)
   Genes: putA

2. L-glutamine:D-fructose-6-phosphate isomerase (deaminating), EC 2.6.1.16
   L-Glutamine + D-fructose-6-phosphate <-> L-Glutamate + D-Glucosamine phosphate  (cytosol)
   Genes: glmS

3. L-Glutamate:NAD+ oxidoreductase (deaminating), EC 1.4.1.2, 1.4.1.3, 1.4.1.4
   H2O + NAD + L-Glutamate <-> NADH + NH3 + 2-Oxoglutarate + H+  (cytosol)
   Genes: AHA_RS11565

4. 4-Aminobutanoate:2-oxoglutarate aminotransferase, EC 2.6.1.19
   2-Oxoglutarate + GABA <-> L-Glutamate + 4-Oxobutanoate  (cytosol)
   Genes: gabT

5. L-Glutamate:ammonia ligase (ADP-forming), EC 6.3.1.2
   ATP + NH3 + L-Glutamate -> ADP + Phosphate + L-Glutamine + H+  (cytosol)
   Genes: glnA

6. L-aspartate:L-glutamine amido-ligase (AMP-forming), EC 6.3.5.4
   H2O + ATP + L-Aspartate + L-Glutamine -> PPi + AMP + L-Glutamate + 2 H+ + L-Asparagine  (cytosol)
   Genes: asnB

7. L-Glutamate:NADP+ oxidoreductase (deaminating), EC 1.4.1.3, 1.4.1.4
   H2O + NADP + L-Glutamate <-> NADPH + NH3 + 2-Oxoglutarate + H+  (cytosol)
   Genes: gdhA

8. L-Aspartate:2-oxoglutarate aminotransferase, EC 2.6.1.1
   2-Oxoglutarate + L-Aspartate <-> L-Glutamate + Oxaloacetate  (cytosol)
   Genes: AHA_RS14070

9. L-glutamate 1-carboxy-lyase (4-aminobutanoate-forming), EC 4.1.1.15
   L-Glutamate + H+ -> CO2 + GABA  (cytosol)
   Genes: AHA_RS15000 or AHA_RS17660

10. L-Glutamate:NADP+ oxidoreductase (transaminating), EC 1.4.1.13
   NADP + 2 L-Glutamate <-> NADPH + 2-Oxoglutarate + L-Glutamine + H+  (cytosol)
   Genes: gltB and AHA_RS10060 and AHA_RS13675

11. L-Glutamine amidohydrolase, EC 3.5.1.2, 3.5.1.38, 6.3.5.4
   H2O + L-Glutamine -> NH3 + L-Glutamate  (cytosol)
   Genes: glsB or AHA_RS03515

12. L-Asparagine amidohydrolase, EC 3.5.1.1, 3.5.1.38
   H2O + L-Asparagine -> NH3 + L-Aspartate  (cytosol)
   Genes: ansB

13. L-Aspartic acid:oxygen oxidoreductase (deaminating), EC 1.4.3.16, 1.4.3.2
   H2O + O2 + L-Aspartate -> NH3 + H2O2 + Oxaloacetate  (cytosol)
   Genes: nadB

14. L-Aspartate:ammonia ligase (AMP-forming), EC 6.3.1.1, 6.3.5.4
   ATP + NH3 + L-Aspartate -> PPi + AMP + 2 H+ + L-Asparagine  (cytosol)
   Genes: asnA

15. L-Citrulline:L-aspartate ligase (AMP-forming), EC 6.3.4.5
   ATP + L-Aspartate + Citrulline <-> PPi + AMP + 2 H+ + L-Argininosuccinate  (cytosol)
   Genes: AHA_RS02990

16. 2-(Nomega-L-arginino)succinate arginine-lyase (fumarate-forming), EC 4.3.2.1
   L-Argininosuccinate <-> L-Arginine + Fumarate  (cytosol)
   Genes: argH

17. L-Aspartate ammonia-lyase, EC 3.5.1.38, 4.3.1.1
   L-Aspartate <-> NH3 + Fumarate  (cytosol)
   Genes: aspA

18. L-Alanine:NAD+ oxidoreductase (deaminating), EC 1.4.1.1
   H2O + NAD + L-Alanine <-> NADH + NH3 + Pyruvate + H+  (cytosol)
   Genes: ald and AHA_RS14595

Genes: nadB, asnB, argH, asnA, glmS, putA, AHA_RS11565, gabT, glnA, glsB, AHA_RS03515, gdhA, ald, AHA_RS14595, AHA_RS14070, AHA_RS15000, AHA_RS17660, AHA_RS02990, gltB, AHA_RS10060, AHA_RS13675, ansB, aspA